Beta oxidation of even-chain fatty acids (mitochondrial) in Homo sapiens
Subsystem of blankName (saracardoso/Metabolic_Models), a genome-scale metabolic model of Homo sapiens. It holds 59 reactions and 13 genes.

- docosanoyl-CoA + FAD -> (2E)-docosenoyl-CoA + FADH2 in the mitochondria. MAR03107 (EC 1.3.8.7, 1.3.8.8, 1.3.8.9, 1.3.99.-), encoded by ACADVL or ACADL or ACADM or ACAD9.
- (2E)-docosenoyl-CoA + H2O -> 3-hydroxydocosanoyl-CoA in the mitochondria. MAR03108 (EC 4.2.1.17), encoded by HADHA and EHHADH and ECHS1.
- 3-hydroxydocosanoyl-CoA + NAD+ -> 3-oxodocosanoyl-CoA + H+ + NADH in the mitochondria. MAR03109 (EC 1.1.1.35, 1.1.1.211), encoded by HSD17B10 and HADHA and HADH.
- 3-oxodocosanoyl-CoA + CoA -> acetyl-CoA + eicosanoyl-CoA in the mitochondria. MAR03110 (EC 2.3.1.16, 1.1.1.211), encoded by HADHA and HADHB and ACAA2.
- eicosanoyl-CoA + FAD -> (2E)-eicosenoyl-CoA + FADH2 in the mitochondria. MAR03111 (EC 1.3.8.7, 1.3.8.8, 1.3.8.9, 1.3.99.-), encoded by ACADVL or ACADL or ACADM or ACAD9.
- (2E)-eicosenoyl-CoA + H2O -> 3-hydroxyeicosanoyl-CoA in the mitochondria. MAR03112 (EC 4.2.1.17), encoded by HADHA and EHHADH and ECHS1.
- 3-hydroxyeicosanoyl-CoA + NAD+ -> 3-oxoeicosanoyl-CoA + H+ + NADH in the mitochondria. MAR03113 (EC 1.1.1.35, 1.1.1.211), encoded by HSD17B10 and HADHA and HADH.
- 3-oxoeicosanoyl-CoA + CoA -> acetyl-CoA + stearoyl-CoA in the mitochondria. MAR03114 (EC 2.3.1.16, 1.1.1.211), encoded by HADHA and HADHB and ACAA2.
- FAD + stearoyl-CoA -> (2E)-octadecenoyl-CoA + FADH2 in the mitochondria. MAR03115 (EC 1.3.8.7, 1.3.8.8, 1.3.8.9, 1.3.99.-), encoded by ACADVL or ACADL or ACADM or ACAD9.
- (2E)-octadecenoyl-CoA + H2O -> 3-hydroxyoctadecanoyl-CoA in the mitochondria. MAR03116 (EC 4.2.1.17), encoded by HADHA and EHHADH and ECHS1.
- 3-hydroxyoctadecanoyl-CoA + NAD+ -> 3-oxooctadecanoyl-CoA + H+ + NADH in the mitochondria. MAR03117 (EC 1.1.1.35, 1.1.1.211), encoded by HSD17B10 and HADHA and HADH.
- 3-oxooctadecanoyl-CoA + CoA -> acetyl-CoA + palmitoyl-CoA in the mitochondria. MAR03118 (EC 2.3.1.16, 1.1.1.211), encoded by HADHA and HADHB and ACAA2.
- FAD + palmitoyl-CoA -> (2E)-hexadecenoyl-CoA + FADH2 in the mitochondria. MAR03121 (EC 1.3.8.7, 1.3.8.8, 1.3.8.9, 1.3.99.-), encoded by ACADVL or ACADL or ACADM or ACAD9. PMID 13295225, 1540149.
- (2E)-hexadecenoyl-CoA + H2O -> (S)-3-hydroxyhexadecanoyl-CoA in the mitochondria. MAR03122 (EC 4.2.1.17), encoded by HADHA and EHHADH and ECHS1. PMID 8012501, 8188243, 1550553.
- (S)-3-hydroxyhexadecanoyl-CoA + NAD+ -> 3-oxopalmitoyl-CoA + H+ + NADH in the mitochondria. MAR03123 (EC 1.1.1.35, 1.1.1.211), encoded by HSD17B10 and HADHA and HADH. PMID 10231530, 10329704, 1550553, 1651711, 7150615, 8188243, 8687463, 9553139.
- 3-oxopalmitoyl-CoA + CoA -> acetyl-CoA + myristoyl-CoA in the mitochondria. MAR03125 (EC 2.3.1.16, 1.1.1.211), encoded by HADHA and HADHB and ACAA2. PMID 10706581, 1121274, 1679347, 3194209, 6378901, 8241273.
- FAD + myristoyl-CoA -> (2E)-tetradecenoyl-CoA + FADH2 in the mitochondria. MAR03128 (EC 1.3.8.7, 1.3.8.8, 1.3.8.9, 1.3.99.-), encoded by ACADVL or ACADL or ACADM or ACAD9. PMID 13295225, 1540149.
- (2E)-tetradecenoyl-CoA + H2O -> (S)-3-hydroxytetradecanoyl-CoA in the mitochondria. MAR03129 (EC 4.2.1.17), encoded by HADHA and EHHADH and ECHS1. PMID 8012501, 8188243, 1550553.
- (S)-3-hydroxytetradecanoyl-CoA + NAD+ -> 3-oxotetradecanoyl-CoA + H+ + NADH in the mitochondria. MAR03130 (EC 1.1.1.35, 1.1.1.211), encoded by HSD17B10 and HADHA and HADH. PMID 10231530, 10329704, 1550553, 1651711, 7150615, 8188243, 8687463, 9553139, 1550553.
- 3-oxotetradecanoyl-CoA + CoA -> acetyl-CoA + lauroyl-CoA in the mitochondria. MAR03132 (EC 2.3.1.16, 1.1.1.211), encoded by HADHA and HADHB and ACAA2. PMID 1121274, 1679347, 3194209, 6378901, 8241273, 1550553.
- FAD + lauroyl-CoA -> (2E)-dodecenoyl-CoA + FADH2 in the mitochondria. MAR03135 (EC 1.3.8.7, 1.3.8.8, 1.3.8.9, 1.3.99.-), encoded by ACADVL or ACADL or ACADM or ACAD9. PMID 13295225, 1540149.
- (2E)-dodecenoyl-CoA + H2O -> (S)-3-hydroxydodecanoyl-CoA in the mitochondria. MAR03136 (EC 4.2.1.17), encoded by HADHA and EHHADH and ECHS1. PMID 8012501, 8188243, 13295248.
- (S)-3-hydroxydodecanoyl-CoA + NAD+ -> 3-oxododecanoyl-CoA + H+ + NADH in the mitochondria. MAR03137 (EC 1.1.1.35, 1.1.1.211), encoded by HSD17B10 and HADHA and HADH. PMID 10231530, 10329704, 1550553, 1651711, 7150615, 8188243, 8687463, 9553139, 8687463.
- 3-oxododecanoyl-CoA + CoA -> acetyl-CoA + decanoyl-CoA in the mitochondria. MAR03139 (EC 2.3.1.16, 1.1.1.211), encoded by HADHA and HADHB and ACAA2. PMID 1121274, 1679347, 3194209, 6378901, 8241273, 1550553.
- decanoyl-CoA + FAD -> (2E)-decenoyl-CoA + FADH2 in the mitochondria. MAR03142 (EC 1.3.8.7, 1.3.99.-), encoded by ACADM or ACAD9. PMID 13295225, 3597357.
- (2E)-decenoyl-CoA + H2O -> (S)-hydroxydecanoyl-CoA in the mitochondria. MAR03143 (EC 4.2.1.17), encoded by HADHA and EHHADH and ECHS1. PMID 8012501, 8188243, 13295248.
- (S)-hydroxydecanoyl-CoA + NAD+ -> 3-oxodecanoyl-CoA + H+ + NADH in the mitochondria. MAR03144 (EC 1.1.1.35, 1.1.1.211), encoded by HSD17B10 and HADHA and HADH. PMID 10231530, 10329704, 1550553, 1651711, 7150615, 8188243, 8687463, 9553139, 8687463.
- 3-oxodecanoyl-CoA + CoA -> acetyl-CoA + octanoyl-CoA in the mitochondria. MAR03146 (EC 2.3.1.16, 1.1.1.211), encoded by HADHA and HADHB and ACAA2. PMID 1121274, 1679347, 3194209, 6378901, 8241273, 1550553.
- FAD + octanoyl-CoA -> (2E)-octenoyl-CoA + FADH2 in the mitochondria. MAR03149 (EC 1.3.8.7, 1.3.99.-), encoded by ACADM or ACAD9. PMID 13295225, 3597357.
- (2E)-octenoyl-CoA + H2O -> (S)-hydroxyoctanoyl-CoA in the mitochondria. MAR03150 (EC 4.2.1.17), encoded by HADHA and EHHADH and ECHS1. PMID 8012501, 8188243, 13295248.
- (S)-hydroxyoctanoyl-CoA + NAD+ -> 3-oxooctanoyl-CoA + H+ + NADH in the mitochondria. MAR03151 (EC 1.1.1.35, 1.1.1.211), encoded by HSD17B10 and HADHA and HADH. PMID 10231530, 10329704, 1550553, 1651711, 7150615, 8188243, 8687463, 9553139, 8687463.
- 3-oxooctanoyl-CoA + CoA -> acetyl-CoA + hexanoyl-CoA in the mitochondria. MAR03153 (EC 2.3.1.16, 1.1.1.211), encoded by HADHA and HADHB and ACAA2. PMID 1121274, 1679347, 3194209, 6378901, 8241273, 1550553.
- FAD + hexanoyl-CoA -> (2E)-hexenoyl-CoA + FADH2 in the mitochondria. MAR03156 (EC 1.3.8.5), encoded by ACADSB. PMID 13295225, 3597357.
- (2E)-hexenoyl-CoA + H2O -> (S)-hydroxyhexanoyl-CoA in the mitochondria. MAR03157 (EC 4.2.1.17), encoded by HADHA and EHHADH and ECHS1. PMID 8012501, 8188243, 13295248.
- (S)-hydroxyhexanoyl-CoA + NAD+ -> 3-oxohexanoyl-CoA + H+ + NADH in the mitochondria. MAR03158 (EC 1.1.1.35, 1.1.1.211), encoded by HSD17B10 and HADHA and HADH. PMID 10231530, 10329704, 1550553, 1651711, 7150615, 8188243, 8687463, 9553139, 8687463.
- 3-oxohexanoyl-CoA + CoA -> acetyl-CoA + butyryl-CoA in the mitochondria. MAR03160 (EC 2.3.1.16, 1.1.1.211), encoded by HADHA and HADHB and ACAA2. PMID 10806397, 1121274, 1679347, 1735445, 1979337, 2048733, 3194209, 6378901, 8241273, 1550553.
- (9E)-tetradecenoyl-CoA + 6 CoA + 5 FAD + 6 H2O + 6 NAD+ -> 7 acetyl-CoA + 5 FADH2 + 6 H+ + 6 NADH in the mitochondria. MAR03398 (EC 4.2.1.17, 1.1.1.35, 1.1.1.211, 1.3.8.7, 1.3.8.8, 1.3.8.9, 2.3.1.16), encoded by ACAA1 or HSD17B10 or ACADVL or HADHA or ACADL or ACADM or ECHS1 or HADHB or HADH or ACAA2 or ACAD9.
- (13Z)-octadecenoyl-CoA + 8 CoA + 7 FAD + 8 H2O + 8 NAD+ -> 9 acetyl-CoA + 7 FADH2 + 8 H+ + 8 NADH in the mitochondria. MAR03406 (EC 4.2.1.17, 1.1.1.35, 1.1.1.211, 1.3.8.7, 1.3.8.8, 1.3.8.9, 2.3.1.16), encoded by ACAA1 or HSD17B10 or ACADVL or HADHA or ACADL or ACADM or ECHS1 or HADHB or HADH or ACAA2 or ACAD9.
- (9E)-octadecenoyl-CoA + 8 CoA + 7 FAD + 8 H2O + 8 NAD+ -> 9 acetyl-CoA + 7 FADH2 + 8 H+ + 8 NADH in the mitochondria. MAR03407 (EC 4.2.1.17, 1.1.1.35, 1.1.1.211, 1.3.8.7, 1.3.8.8, 1.3.8.9, 2.3.1.16), encoded by ACAA1 or HSD17B10 or ACADVL or HADHA or ACADL or ACADM or ECHS1 or HADHB or HADH or ACAA2 or ACAD9.
- (7Z)-octadecenoyl-CoA + 8 CoA + 7 FAD + 8 H2O + 8 NAD+ -> 9 acetyl-CoA + 7 FADH2 + 8 H+ + 8 NADH in the mitochondria. MAR03408 (EC 4.2.1.17, 1.1.1.35, 1.1.1.211, 1.3.8.7, 1.3.8.8, 1.3.8.9, 2.3.1.16), encoded by ACAA1 or HSD17B10 or ACADVL or HADHA or ACADL or ACADM or ECHS1 or HADHB or HADH or ACAA2 or ACAD9.
- (6Z,9Z)-octadecadienoyl-CoA + 8 CoA + 6 FAD + 8 H2O + 8 NAD+ -> 9 acetyl-CoA + 6 FADH2 + 8 H+ + 8 NADH in the mitochondria. MAR03409 (EC 4.2.1.17, 1.1.1.35, 1.1.1.211, 1.3.8.7, 1.3.8.8, 1.3.8.9, 2.3.1.16), encoded by ACAA1 or HSD17B10 or ACADVL or HADHA or ACADL or ACADM or ECHS1 or HADHB or HADH or ACAA2 or ACAD9.
- 9-eicosenoyl-CoA + 9 CoA + 8 FAD + 9 H2O + 9 NAD+ -> 10 acetyl-CoA + 8 FADH2 + 9 H+ + 9 NADH in the mitochondria. MAR03411 (EC 4.2.1.17, 1.1.1.35, 1.1.1.211, 1.3.8.7, 1.3.8.8, 1.3.8.9, 2.3.1.16), encoded by ACAA1 or HSD17B10 or ACADVL or HADHA or ACADL or ACADM or ECHS1 or HADHB or HADH or ACAA2 or ACAD9.
- (8Z,11Z)-eicosadienoyl-CoA + 9 CoA + 7 FAD + 9 H2O + 9 NAD+ -> 10 acetyl-CoA + 7 FADH2 + 9 H+ + 9 NADH in the mitochondria. MAR03413 (EC 4.2.1.17, 1.1.1.35, 1.1.1.211, 1.3.8.7, 1.3.8.8, 1.3.8.9, 2.3.1.16), encoded by ACAA1 or HSD17B10 or ACADVL or HADHA or ACADL or ACADM or ECHS1 or HADHB or HADH or ACAA2 or ACAD9.
- (5Z,8Z,11Z)-eicosatrienoyl-CoA + 9 CoA + 6 FAD + 9 H2O + 9 NAD+ -> 10 acetyl-CoA + 6 FADH2 + 9 H+ + 9 NADH in the mitochondria. MAR03414 (EC 4.2.1.17, 1.1.1.35, 1.1.1.211, 1.3.8.7, 1.3.8.8, 1.3.8.9, 2.3.1.16), encoded by ACAA1 or HSD17B10 or ACADVL or HADHA or ACADL or ACADM or ECHS1 or HADHB or HADH or ACAA2 or ACAD9.
- (11Z)-docosenoyl-CoA + 10 CoA + 9 FAD + 10 H2O + 10 NAD+ -> 11 acetyl-CoA + 9 FADH2 + 10 H+ + 10 NADH in the mitochondria. MAR03416 (EC 4.2.1.17, 1.1.1.35, 1.1.1.211, 1.3.8.7, 1.3.8.8, 1.3.8.9, 2.3.1.16), encoded by ACAA1 or HSD17B10 or ACADVL or HADHA or ACADL or ACADM or ECHS1 or HADHB or HADH or ACAA2 or ACAD9.
- (7Z,10Z,13Z,16Z)-docosatetraenoyl-CoA + 10 CoA + 6 FAD + 10 H2O + 10 NAD+ -> 11 acetyl-CoA + 6 FADH2 + 10 H+ + 10 NADH in the mitochondria. MAR03421 (EC 4.2.1.17, 1.1.1.35, 1.1.1.211, 1.3.8.7, 1.3.8.8, 1.3.8.9, 2.3.1.16), encoded by ACAA1 or HSD17B10 or ACADVL or HADHA or ACADL or ACADM or ECHS1 or HADHB or HADH or ACAA2 or ACAD9.
- (4Z,7Z,10Z,13Z,16Z)-docosapentaenoyl-CoA + 10 CoA + 5 FAD + 10 H2O + 10 NAD+ -> 11 acetyl-CoA + 5 FADH2 + 10 H+ + 10 NADH in the mitochondria. MAR03422 (EC 4.2.1.17, 1.1.1.35, 1.1.1.211, 1.3.8.7, 1.3.8.8, 1.3.8.9, 2.3.1.16), encoded by ACAA1 or HSD17B10 or ACADVL or HADHA or ACADL or ACADM or ECHS1 or HADHB or HADH or ACAA2 or ACAD9.
- (11Z,14Z)-eicosadienoyl-CoA + 9 CoA + 7 FAD + 9 H2O + 9 NAD+ -> 10 acetyl-CoA + 7 FADH2 + 9 H+ + 9 NADH in the mitochondria. MAR03423 (EC 4.2.1.17, 1.1.1.35, 1.1.1.211, 1.3.8.7, 1.3.8.8, 1.3.8.9, 2.3.1.16), encoded by ACAA1 or HSD17B10 or ACADVL or HADHA or ACADL or ACADM or ECHS1 or HADHB or HADH or ACAA2 or ACAD9.
- (13Z,16Z)-docosadienoyl-CoA + 10 CoA + 8 FAD + 10 H2O + 10 NAD+ -> 11 acetyl-CoA + 8 FADH2 + 10 H+ + 10 NADH in the mitochondria. MAR03424 (EC 4.2.1.17, 1.1.1.35, 1.1.1.211, 1.3.8.7, 1.3.8.8, 1.3.8.9, 2.3.1.16), encoded by ACAA1 or HSD17B10 or ACADVL or HADHA or ACADL or ACADM or ECHS1 or HADHB or HADH or ACAA2 or ACAD9.
- 10,13,16-docosatrienoyl-CoA + 10 CoA + 7 FAD + 10 H2O + 10 NAD+ -> 11 acetyl-CoA + 7 FADH2 + 10 H+ + 10 NADH in the mitochondria. MAR03425 (EC 4.2.1.17, 1.1.1.35, 1.1.1.211, 1.3.8.7, 1.3.8.8, 1.3.8.9, 2.3.1.16), encoded by ACAA1 or HSD17B10 or ACADVL or HADHA or ACADL or ACADM or ECHS1 or HADHB or HADH or ACAA2 or ACAD9.
- 8 CoA + 5 FAD + 8 H2O + linolenoyl-CoA + 8 NAD+ -> 9 acetyl-CoA + 5 FADH2 + 8 H+ + 8 NADH in the mitochondria. MAR03426 (EC 4.2.1.17, 1.1.1.35, 1.1.1.211, 1.3.8.7, 1.3.8.8, 1.3.8.9, 2.3.1.16), encoded by ACAA1 or HSD17B10 or ACADVL or HADHA or ACADL or ACADM or ECHS1 or HADHB or HADH or ACAA2 or ACAD9.
- (6Z,9Z,12Z,15Z)-octadecatetraenoyl-CoA + 8 CoA + 4 FAD + 8 H2O + 8 NAD+ -> 9 acetyl-CoA + 4 FADH2 + 8 H+ + 8 NADH in the mitochondria. MAR09719 (EC 4.2.1.17, 1.1.1.35, 1.1.1.211, 1.3.8.7, 1.3.8.8, 1.3.8.9, 2.3.1.16), encoded by ACAA1 or HSD17B10 or ACADVL or HADHA or ACADL or ACADM or ECHS1 or HADHB or HADH or ACAA2 or ACAD9.
- (8Z,11Z,14Z,17Z)-eicosatetraenoyl-CoA + 9 CoA + 5 FAD + 9 H2O + 9 NAD+ -> 10 acetyl-CoA + 5 FADH2 + 9 H+ + 9 NADH in the mitochondria. MAR03427 (EC 4.2.1.17, 1.1.1.35, 1.1.1.211, 1.3.8.7, 1.3.8.8, 1.3.8.9, 2.3.1.16), encoded by ACAA1 or HSD17B10 or ACADVL or HADHA or ACADL or ACADM or ECHS1 or HADHB or HADH or ACAA2 or ACAD9.
- (5Z,8Z,11Z,14Z,17Z)-eicosapentaenoyl-CoA + 9 CoA + 4 FAD + 9 H2O + 9 NAD+ -> 10 acetyl-CoA + 4 FADH2 + 9 H+ + 9 NADH in the mitochondria. MAR03428 (EC 4.2.1.17, 1.1.1.35, 1.1.1.211, 1.3.8.7, 1.3.8.8, 1.3.8.9, 2.3.1.16), encoded by ACAA1 or HSD17B10 or ACADVL or HADHA or ACADL or ACADM or ECHS1 or HADHB or HADH or ACAA2 or ACAD9.
- (7Z,10Z,13Z,16Z,19Z)-docosapentaenoyl-CoA + 10 CoA + 5 FAD + 10 H2O + 10 NAD+ -> 11 acetyl-CoA + 5 FADH2 + 10 H+ + 10 NADH in the mitochondria. MAR03429 (EC 4.2.1.17, 1.1.1.35, 1.1.1.211, 1.3.8.7, 1.3.8.8, 1.3.8.9, 2.3.1.16), encoded by ACAA1 or HSD17B10 or ACADVL or HADHA or ACADL or ACADM or ECHS1 or HADHB or HADH or ACAA2 or ACAD9.
- (4Z,7Z,10Z,13Z,16Z,19Z)-docosahexaenoyl-CoA + 10 CoA + 4 FAD + 10 H2O + 10 NAD+ -> 11 acetyl-CoA + 4 FADH2 + 10 H+ + 10 NADH in the mitochondria. MAR03430 (EC 4.2.1.17, 1.1.1.35, 1.1.1.211, 1.3.8.7, 1.3.8.8, 1.3.8.9, 2.3.1.16), encoded by ACAA1 or HSD17B10 or ACADVL or HADHA or ACADL or ACADM or ECHS1 or HADHB or HADH or ACAA2 or ACAD9.
- (11Z,14Z,17Z)-eicosatrienoyl-CoA + 9 CoA + 6 FAD + 9 H2O + 9 NAD+ -> 10 acetyl-CoA + 6 FADH2 + 9 H+ + 9 NADH in the mitochondria. MAR03431 (EC 4.2.1.17, 1.1.1.35, 1.1.1.211, 1.3.8.7, 1.3.8.8, 1.3.8.9, 2.3.1.16), encoded by ACAA1 or HSD17B10 or ACADVL or HADHA or ACADL or ACADM or ECHS1 or HADHB or HADH or ACAA2 or ACAD9.
- 13,16,19-docosatrienoyl-CoA + 10 CoA + 7 FAD + 10 H2O + 10 NAD+ -> 11 acetyl-CoA + 7 FADH2 + 10 H+ + 10 NADH in the mitochondria. MAR03432 (EC 4.2.1.17, 1.1.1.35, 1.1.1.211, 1.3.8.7, 1.3.8.8, 1.3.8.9, 2.3.1.16), encoded by ACAA1 or HSD17B10 or ACADVL or HADHA or ACADL or ACADM or ECHS1 or HADHB or HADH or ACAA2 or ACAD9.
- 10,13,16,19-docosatetraenoyl-CoA + 10 CoA + 6 FAD + 10 H2O + 10 NAD+ -> 11 acetyl-CoA + 6 FADH2 + 10 H+ + 10 NADH in the mitochondria. MAR03433 (EC 4.2.1.17, 1.1.1.35, 1.1.1.211, 1.3.8.7, 1.3.8.8, 1.3.8.9, 2.3.1.16), encoded by ACAA1 or HSD17B10 or ACADVL or HADHA or ACADL or ACADM or ECHS1 or HADHB or HADH or ACAA2 or ACAD9.